# Nucleotide metabolism - Protaetiibacter sp. SSC-01
KEGG pathway proa01232
Organism: Protaetiibacter sp. SSC-01 (Prokaryotes > Bacteria > Actinomycetota > Protaetiibacter)
Genes are placed on KEGG's reference pathway by orthology. The organism may not use every step.
Only part of this genome's gene assignments is listed here.
Class: Pathway map

Pyrimidine deoxyribonucleotide biosynthesis, UDP => dTTP (module M00938, complete in this genome)
1) UDP <=> dUDP. Reaction R02018.
2) dUDP <=> dUTP. ATP + dUDP <=> ADP + dUTP (R02331, EC 2.7.4.6). Catalysed by nucleoside-diphosphate kinase: ndk (H4J02_09565).
3) dUTP => dUMP. dUTP + H2O <=> dUMP + Diphosphate (R02100, EC 3.6.1.23). Catalysed by dUTP diphosphatase: dut (H4J02_07785).
4) dUMP => dTMP. Reaction R02101 or R06613.
5) dTMP => dTDP. Reaction R02094.
6) dTDP <=> dTTP. ATP + dTDP <=> ADP + dTTP (R02093, EC 2.7.4.6). Catalysed by nucleoside-diphosphate kinase: ndk.

Adenine ribonucleotide biosynthesis, IMP => ADP,ATP (module M00049, complete in this genome)
1) IMP => N6-(1,2-Dicarboxyethyl)-AMP. Reaction R01135.
2) N6-(1,2-Dicarboxyethyl)-AMP => AMP. N6-(1,2-Dicarboxyethyl)-AMP <=> Fumarate + AMP (R01083, EC 4.3.2.2). Catalysed by adenylosuccinate lyase: purB (H4J02_13705).
3) AMP <=> ADP. Reaction R00127 or R00333.
4) ADP <=> ATP. ATP + NDP <=> ADP + Nucleoside triphosphate (R00331, EC 2.7.4.6). Catalysed by nucleoside-diphosphate kinase: ndk.

Guanine ribonucleotide biosynthesis, IMP => GDP,GTP (module M00050, partly present)
1) IMP => Xanthosine 5'-phosphate. Reaction R01130.
2) Xanthosine 5'-phosphate => GMP. ATP + Xanthosine 5'-phosphate + Ammonia <=> AMP + Diphosphate + GMP (R01230, EC 6.3.5.2). Catalysed by GMP synthase (glutamine-hydrolysing): guaA (H4J02_02100). Alternatively: ATP + Xanthosine 5'-phosphate + L-Glutamine + H2O <=> AMP + Diphosphate + GMP + L-Glutamate (R01231, EC 6.3.5.2). Catalysed by GMP synthase (glutamine-hydrolysing): guaA.
3) GMP <=> GDP. ATP + GMP <=> ADP + GDP (R00332, EC 2.7.4.8). Catalysed by guanylate kinase: gmk (H4J02_07460).
4) GDP <=> GTP. ATP + GDP <=> ADP + GTP (R00330, EC 2.7.4.6). Catalysed by nucleoside-diphosphate kinase: ndk.

Deoxyribonucleotide biosynthesis, ADP/GDP/CDP/UDP => dATP/dGTP/dCTP/dUTP (module M00053, partly present)
1) ADP => dADP. Reaction R02017.
2) dADP <=> dATP. ATP + dADP <=> ADP + dATP (R01137, EC 2.7.4.6). Catalysed by nucleoside-diphosphate kinase: ndk.
3) New starting compound: GDP => dGDP. Reaction R02019.
4) dGDP <=> dGTP. ATP + dGDP <=> ADP + dGTP (R01857, EC 2.7.4.6). Catalysed by nucleoside-diphosphate kinase: ndk.
5) New starting compound: CDP => dCDP. Reaction R02024.
6) dCDP <=> dCTP. ATP + dCDP <=> ADP + dCTP (R02326, EC 2.7.4.6). Catalysed by nucleoside-diphosphate kinase: ndk.
7) New starting compound: UDP <=> dUDP. Reaction R02018.
8) dUDP <=> dUTP. Reaction R02331 (ndk), as in step 2 of module M00938.

Further reactions
IMP => Inosine. IMP + H2O <=> Inosine + Orthophosphate (R01126, EC 3.1.3.5). Catalysed by 5'-nucleotidase: H4J02_00480.
AMP => Adenosine. AMP + H2O <=> Adenosine + Orthophosphate (R00183, EC 3.1.3.5). Catalysed by 5'-nucleotidase: H4J02_00480.
UDP <=> UTP. ATP + UDP <=> ADP + UTP (R00156, EC 2.7.4.6). Catalysed by nucleoside-diphosphate kinase: ndk.
CTP <=> CDP. ATP + CDP <=> ADP + CTP (R00570, EC 2.7.4.6). Catalysed by nucleoside-diphosphate kinase: ndk.
GMP => Guanosine. GMP + H2O <=> Guanosine + Orthophosphate (R01227, EC 3.1.3.5). Catalysed by 5'-nucleotidase: H4J02_00480.
Hypoxanthine => IMP. IMP + Diphosphate <=> Hypoxanthine + 5-Phospho-alpha-D-ribose 1-diphosphate (R01132, EC 2.4.2.8). Catalysed by hypoxanthine phosphoribosyltransferase: hpt (H4J02_00900).
dGMP => Deoxyguanosine. dGMP + H2O <=> Deoxyguanosine + Orthophosphate (R01968, EC 3.1.3.5). Catalysed by 5'-nucleotidase: H4J02_00480.
Guanine => GMP. GMP + Diphosphate <=> Guanine + 5-Phospho-alpha-D-ribose 1-diphosphate (R01229, EC 2.4.2.8). Catalysed by hypoxanthine phosphoribosyltransferase: hpt.
dGMP <=> dGDP. ATP + dGMP <=> ADP + dGDP (R02090, EC 2.7.4.8). Catalysed by guanylate kinase: gmk.
Uracil => UMP. UMP + Diphosphate <=> Uracil + 5-Phospho-alpha-D-ribose 1-diphosphate (R00966, EC 2.4.2.9). Catalysed by uracil phosphoribosyltransferase: upp (H4J02_12730); pyrimidine operon attenuation protein / uracil phosphoribosyltransferase: pyrR (H4J02_07495).
UMP => Uridine. UMP + H2O <=> Uridine + Orthophosphate (R00963, EC 3.1.3.5). Catalysed by 5'-nucleotidase: H4J02_00480.
CMP => Cytidine. CMP + H2O <=> Cytidine + Orthophosphate (R00511, EC 3.1.3.5). Catalysed by 5'-nucleotidase: H4J02_00480.
CMP <=> CDP. ATP + CMP <=> ADP + CDP (R00512, EC 2.7.4.25). Catalysed by CMP/dCMP kinase: cmk (H4J02_08475).
dUMP => Deoxyuridine. dUMP + H2O <=> Deoxyuridine + Orthophosphate (R02102, EC 3.1.3.5). Catalysed by 5'-nucleotidase: H4J02_00480.
dCMP => Deoxycytidine. dCMP + H2O <=> Deoxycytidine + Orthophosphate (R01664, EC 3.1.3.5). Catalysed by 5'-nucleotidase: H4J02_00480.
dCMP <=> dCDP. ATP + dCMP <=> ADP + dCDP (R01665, EC 2.7.4.25). Catalysed by CMP/dCMP kinase: cmk.
dTMP => Thymidine. dTMP + H2O <=> Thymidine + Orthophosphate (R01569, EC 3.1.3.5). Catalysed by 5'-nucleotidase: H4J02_00480.
dTTP => dTMP. dTTP + H2O <=> dTMP + Diphosphate (R11323, EC 3.6.1.-). Catalysed by nucleoside triphosphate pyrophosphatase: maf (H4J02_11460).
Xanthine => Xanthosine 5'-phosphate. Xanthosine 5'-phosphate + Diphosphate <=> Xanthine + 5-Phospho-alpha-D-ribose 1-diphosphate (R02142, EC 2.4.2.8). Catalysed by hypoxanthine phosphoribosyltransferase: hpt.
Xanthosine 5'-phosphate => Xanthosine. Xanthosine 5'-phosphate + H2O <=> Xanthosine + Orthophosphate (R02719, EC 3.1.3.5). Catalysed by 5'-nucleotidase: H4J02_00480.
UTP => UMP. UTP + H2O <=> UMP + Diphosphate (R00662, EC 3.6.1.-). Catalysed by nucleoside triphosphate pyrophosphatase: maf.
CTP => CMP. CTP + H2O <=> CMP + Diphosphate (R00515, EC 3.6.1.-). Catalysed by nucleoside triphosphate pyrophosphatase: maf.
XTP => Xanthosine 5'-phosphate. XTP + H2O <=> Xanthosine 5'-phosphate + Diphosphate (R02720, EC 3.6.1.66). Catalysed by XTP/dITP diphosphohydrolase: rdgB (H4J02_05295).
dIDP <=> dITP. ATP + dIDP <=> ADP + dITP (R03530, EC 2.7.4.6). Catalysed by nucleoside-diphosphate kinase: ndk.
dITP => 2'-Deoxyinosine 5'-phosphate. dITP + H2O <=> 2'-Deoxyinosine 5'-phosphate + Diphosphate (R03531, EC 3.6.1.66). Catalysed by XTP/dITP diphosphohydrolase: rdgB.
2'-Deoxyinosine 5'-phosphate => Deoxyinosine. 2'-Deoxyinosine 5'-phosphate + H2O <=> Deoxyinosine + Orthophosphate (R12958, EC 3.1.3.5). Catalysed by 5'-nucleotidase: H4J02_00480.
IDP <=> ITP. ATP + IDP <=> ADP + ITP (R00722, EC 2.7.4.6). Catalysed by nucleoside-diphosphate kinase: ndk.
dAMP => Deoxyadenosine. dAMP + H2O <=> Deoxyadenosine + Orthophosphate (R02088, EC 3.1.3.5). Catalysed by 5'-nucleotidase: H4J02_00480.

Modules complete in this genome
Adenine ribonucleotide biosynthesis, IMP => ADP,ATP (M00049)
Pyrimidine deoxyribonucleotide biosynthesis, UDP => dTTP (M00938)
